One subsystem of allOutput (diCenzo-GC/S_meliloti_pSymA_swapping), a genome-scale metabolic model of an organism or community that the file does not name: 227 reactions and 441 genes (part 2 of 3).
The model file names no subsystems; reactions are grouped by the subsystem or pathway that their identifiers have in BiGG, VMH, KEGG or MetaCyc, so a group may be only a fragment of its pathway.

112. Hydroxyectoine ABC transport
   5-Hydroxyectoine [extracellular space] + H2O [cytosol] + ATP [cytosol] → H+ [cytosol] + Phosphate [cytosol] + ADP [cytosol] + 5-Hydroxyectoine [cytosol]
   Genes: Annotated_BL225C.CDS.12960 and Annotated_BL225C.CDS.12959 and Annotated_BL225C.CDS.12958 and Annotated_BL225C.CDS.12957

113. L-rhamnose ABC transport
   L-Rhamnose [extracellular space] + H2O [cytosol] + ATP [cytosol] → H+ [cytosol] + Phosphate [cytosol] + ADP [cytosol] + L-Rhamnose [cytosol]
   Genes: Annotated_BL225C.CDS.7380 and Annotated_BL225C.CDS.7381 and Annotated_BL225C.CDS.7382 and Annotated_BL225C.CDS.7383 and Annotated_BL225C.CDS.7385

114. 2-aminoethylphosphonate ABC transport
   Ciliatine [extracellular space] + H2O [cytosol] + ATP [cytosol] → H+ [cytosol] + Phosphate [cytosol] + ADP [cytosol] + Ciliatine [cytosol]
   Genes: (Annotated_BL225C.CDS.12547 and Annotated_BL225C.CDS.12548 and Annotated_BL225C.CDS.12549 and Annotated_BL225C.CDS.12550) or unknown gene

115. N2 gas transport by diffusion
   N2 [extracellular space] ⇌ N2 [cytosol]

116. cob(I)alamine transport by diffusion
   Cbl [extracellular space] ⇌ Cbl [cytosol]

117. Homocitrate ABC transport
   Homocitrate [extracellular space] + H2O [cytosol] + ATP [cytosol] → H+ [cytosol] + Phosphate [cytosol] + ADP [cytosol] + Homocitrate [cytosol]
   Genes: unknown gene

118. H2 diffusion out
   H2 [cytosol] → H2 [extracellular space]

119. Orthophosphate-ABC transport, EC 3.6.3.27, 3.A.1.7.-, 7.3.2.1
   H2O [cytosol] + ATP [cytosol] + Phosphate [extracellular space] ⇌ H+ [cytosol] + 2 Phosphate [cytosol] + ADP [cytosol]
   Genes: Annotated_BL225C.CDS.7281 and (Annotated_BL225C.CDS.7279) and Annotated_BL225C.CDS.7280 and Annotated_BL225C.CDS.7278

120. D-Glucose-ABC transport, EC 7.5.2.-
   H2O [cytosol] + ATP [cytosol] + D-Glucose [extracellular space] → H+ [cytosol] + Phosphate [cytosol] + D-Glucose [cytosol] + ADP [cytosol]
   Genes: (Annotated_BL225C.CDS.13219 and Annotated_BL225C.CDS.13218 and Annotated_BL225C.CDS.13217 and Annotated_BL225C.CDS.13216) or (Annotated_BL225C.CDS.10025 and Annotated_BL225C.CDS.10024 and Annotated_BL225C.CDS.10023 and Annotated_BL225C.CDS.10022) or (Annotated_BL225C.CDS.13150 and Annotated_BL225C.CDS.13149 and Annotated_BL225C.CDS.13148 and Annotated_BL225C.CDS.13146)

121. Sulfate-ABC transport, EC 3.6.3.25
   H2O [cytosol] + ATP [cytosol] + Sulfate [extracellular space] → H+ [cytosol] + Phosphate [cytosol] + ADP [cytosol] + Sulfate [cytosol]
   Genes: Annotated_BL225C.CDS.12677 and (Annotated_BL225C.CDS.12679 or Annotated_BL225C.CDS.11188) and (Annotated_BL225C.CDS.11187 or Annotated_BL225C.CDS.12676) and Annotated_BL225C.CDS.12678

122. sulfate transport in via proton symport, EC 2.A.53.-.-
   H+ [extracellular space] + Sulfate [extracellular space] ⇌ H+ [cytosol] + Sulfate [cytosol]
   Genes: Annotated_BL225C.CDS.8683 or Annotated_BL225C.CDS.13304

123. sn-Glycerol ABC transport, EC 3.6.3.20, 7.6.2.j
   H2O [cytosol] + ATP [cytosol] + Glycerol-3-phosphate [extracellular space] → H+ [cytosol] + Phosphate [cytosol] + ADP [cytosol] + Glycerol-3-phosphate [cytosol]
   Genes: (Annotated_BL225C.CDS.9980 or Annotated_BL225C.CDS.12968) or (Annotated_BL225C.CDS.9979 or Annotated_BL225C.CDS.12969 or Annotated_BL225C.CDS.9982) or Annotated_BL225C.CDS.12970 or (Annotated_BL225C.CDS.12967 or Annotated_BL225C.CDS.9978 or Annotated_BL225C.CDS.9977)

124. Putrescine-ABC transport, EC 3.6.3.31
   H2O [cytosol] + ATP [cytosol] + Putrescine [extracellular space] → Putrescine [cytosol] + H+ [cytosol] + Phosphate [cytosol] + ADP [cytosol]
   Genes: (Annotated_BL225C.CDS.7468 or Annotated_BL225C.CDS.10200) and (Annotated_BL225C.CDS.13005 or Annotated_BL225C.CDS.11990 or Annotated_BL225C.CDS.11938 or Annotated_BL225C.CDS.9199 or Annotated_BL225C.CDS.13022 or Annotated_BL225C.CDS.13099 or Annotated_BL225C.CDS.9221 or Annotated_BL225C.CDS.12162) and (Annotated_BL225C.CDS.13003 or Annotated_BL225C.CDS.7469) and (Annotated_BL225C.CDS.12613 or Annotated_BL225C.CDS.9202 or Annotated_BL225C.CDS.9223 or Annotated_BL225C.CDS.12160 or Annotated_BL225C.CDS.13098) and (Annotated_BL225C.CDS.9201 or Annotated_BL225C.CDS.12161 or Annotated_BL225C.CDS.13097 or Annotated_BL225C.CDS.9222 or Annotated_BL225C.CDS.12614) and (Annotated_BL225C.CDS.9220 or Annotated_BL225C.CDS.12163 or Annotated_BL225C.CDS.9200 or Annotated_BL225C.CDS.12615 or Annotated_BL225C.CDS.13096) and (Annotated_BL225C.CDS.7470 or Annotated_BL225C.CDS.13004)

125. L-Histidine-ABC transport, EC 3.6.3.21
   H2O [cytosol] + ATP [cytosol] + L-Histidine [extracellular space] → H+ [cytosol] + Phosphate [cytosol] + ADP [cytosol] + L-Histidine [cytosol]
   Genes: Annotated_BL225C.CDS.11958 or Annotated_BL225C.CDS.7329 or (Annotated_BL225C.CDS.9663 and Annotated_BL225C.CDS.9664 and Annotated_BL225C.CDS.9665)

126. L-Proline-ABC transport, EC 3.6.3.22
   H2O [cytosol] + ATP [cytosol] + L-Proline [extracellular space] → H+ [cytosol] + Phosphate [cytosol] + ADP [cytosol] + L-Proline [cytosol]
   Genes: (Annotated_BL225C.CDS.8912 or Annotated_BL225C.CDS.11818 or Annotated_BL225C.CDS.12579) or (Annotated_BL225C.CDS.12145 or Annotated_BL225C.CDS.8911 or Annotated_BL225C.CDS.12388 or Annotated_BL225C.CDS.12975)

127. D-Xylose-ABC transport
   H2O [cytosol] + ATP [cytosol] + Xylose [extracellular space] → H+ [cytosol] + Phosphate [cytosol] + ADP [cytosol] + Xylose [cytosol]
   Genes: (Annotated_BL225C.CDS.13752 and Annotated_BL225C.CDS.13751 and Annotated_BL225C.CDS.13750) or unknown gene

128. L-Valine-ABC transport, EC 3.6.3.22
   H2O [cytosol] + ATP [cytosol] + L-Valine [extracellular space] → H+ [cytosol] + Phosphate [cytosol] + ADP [cytosol] + L-Valine [cytosol]
   Genes: Annotated_BL225C.CDS.7681 or (Annotated_BL225C.CDS.13464 or Annotated_BL225C.CDS.9441 or Annotated_BL225C.CDS.9939) or (Annotated_BL225C.CDS.9545 or Annotated_BL225C.CDS.13466 or Annotated_BL225C.CDS.9439 or Annotated_BL225C.CDS.9937) or (Annotated_BL225C.CDS.13463 or Annotated_BL225C.CDS.9546 or Annotated_BL225C.CDS.7933 or Annotated_BL225C.CDS.9442) or (Annotated_BL225C.CDS.9440 or Annotated_BL225C.CDS.3026 or Annotated_BL225C.CDS.9544)

129. Maltose-ABC transport, EC 3.6.3.18, 3.6.3.19, 3.A.1.1.-
   H2O [cytosol] + ATP [cytosol] + Maltose [extracellular space] → H+ [cytosol] + Phosphate [cytosol] + Maltose [cytosol] + ADP [cytosol]
   Genes: Annotated_BL225C.CDS.7447 and Annotated_BL225C.CDS.7448 and Annotated_BL225C.CDS.7449

130. Taurine-ABC transport, EC 3.6.3.36, 3.A.1.17.-
   H2O [cytosol] + ATP [cytosol] + Taurine [extracellular space] → H+ [cytosol] + Phosphate [cytosol] + ADP [cytosol] + Taurine [cytosol]
   Genes: Annotated_BL225C.CDS.12432 or (Annotated_BL225C.CDS.12431 or Annotated_BL225C.CDS.13190) or Annotated_BL225C.CDS.12433 or (Annotated_BL225C.CDS.13461 and Annotated_BL225C.CDS.13460 and Annotated_BL225C.CDS.13459)

131. Spermidine-ABC transport, EC 3.6.3.31
   H2O [cytosol] + ATP [cytosol] + Spermidine [extracellular space] → Spermidine [cytosol] + H+ [cytosol] + Phosphate [cytosol] + ADP [cytosol]
   Genes: (Annotated_BL225C.CDS.7468 or Annotated_BL225C.CDS.10200) and (Annotated_BL225C.CDS.13005 or Annotated_BL225C.CDS.11990 or Annotated_BL225C.CDS.11938 or Annotated_BL225C.CDS.9199 or Annotated_BL225C.CDS.13022 or Annotated_BL225C.CDS.13099 or Annotated_BL225C.CDS.9221 or Annotated_BL225C.CDS.12162) and (Annotated_BL225C.CDS.13003 or Annotated_BL225C.CDS.7469) and (Annotated_BL225C.CDS.12613 or Annotated_BL225C.CDS.9202 or Annotated_BL225C.CDS.9223 or Annotated_BL225C.CDS.12160 or Annotated_BL225C.CDS.13098) and (Annotated_BL225C.CDS.9201 or Annotated_BL225C.CDS.12161 or Annotated_BL225C.CDS.13097 or Annotated_BL225C.CDS.9222 or Annotated_BL225C.CDS.12614) and (Annotated_BL225C.CDS.9220 or Annotated_BL225C.CDS.12163 or Annotated_BL225C.CDS.9200 or Annotated_BL225C.CDS.12615 or Annotated_BL225C.CDS.13096) and (Annotated_BL225C.CDS.7470 or Annotated_BL225C.CDS.13004)

132. Thiosulfate-ABC transport, EC 3.6.3.25, 7.3.2.d
   H2O [cytosol] + ATP [cytosol] + H2S2O3 [extracellular space] → H+ [cytosol] + Phosphate [cytosol] + ADP [cytosol] + H2S2O3 [cytosol]
   Genes: (Annotated_BL225C.CDS.11187 or Annotated_BL225C.CDS.12676) or (Annotated_BL225C.CDS.12679 or Annotated_BL225C.CDS.11188)

133. Thiamin-ABC transport, EC 7.6.2.p
   H2O [cytosol] + ATP [cytosol] + Thiamin [extracellular space] → H+ [cytosol] + Phosphate [cytosol] + ADP [cytosol] + Thiamin [cytosol]
   Genes: Annotated_BL225C.CDS.10159 and Annotated_BL225C.CDS.10161 and (Annotated_BL225C.CDS.10160 or Annotated_BL225C.CDS.9175)

134. Thiamine transport in via proton symport
   H+ [extracellular space] + Thiamin [extracellular space] ⇌ H+ [cytosol] + Thiamin [cytosol]
   Genes: Annotated_BL225C.CDS.7541

135. L-Isoleucine-ABC transport, EC 3.6.3.22
   H2O [cytosol] + ATP [cytosol] + L-Isoleucine [extracellular space] → H+ [cytosol] + Phosphate [cytosol] + ADP [cytosol] + L-Isoleucine [cytosol]
   Genes: Annotated_BL225C.CDS.7681 or (Annotated_BL225C.CDS.13464 or Annotated_BL225C.CDS.9441 or Annotated_BL225C.CDS.9939) or (Annotated_BL225C.CDS.9545 or Annotated_BL225C.CDS.13466 or Annotated_BL225C.CDS.9439 or Annotated_BL225C.CDS.9937) or (Annotated_BL225C.CDS.9440 or Annotated_BL225C.CDS.3026 or Annotated_BL225C.CDS.9544) or (Annotated_BL225C.CDS.13463 or Annotated_BL225C.CDS.9546 or Annotated_BL225C.CDS.7933 or Annotated_BL225C.CDS.9442)

136. Betaine-ABC transport, EC 3.A.1.12.-
   H2O [cytosol] + ATP [cytosol] + BET [extracellular space] → H+ [cytosol] + Phosphate [cytosol] + ADP [cytosol] + BET [cytosol]
   Genes: (Annotated_BL225C.CDS.8912 or Annotated_BL225C.CDS.11818 or Annotated_BL225C.CDS.12579) or (Annotated_BL225C.CDS.12145 or Annotated_BL225C.CDS.8911 or Annotated_BL225C.CDS.12388 or Annotated_BL225C.CDS.12975)

137. D-Methionine-ABC transport, EC 7.4.2.j
   H2O [cytosol] + ATP [cytosol] + D-Methionine [extracellular space] → H+ [cytosol] + Phosphate [cytosol] + ADP [cytosol] + D-Methionine [cytosol]
   Genes: Annotated_BL225C.CDS.9850 and Annotated_BL225C.CDS.9851 and Annotated_BL225C.CDS.9852

138. Fe(III)dicitrate-ABC transport, EC 3.6.3.34, 7.2.2.r
   H2O [cytosol] + ATP [cytosol] + Fe(III)dicitrate [extracellular space] → H+ [cytosol] + Phosphate [cytosol] + ADP [cytosol] + Fe(III)dicitrate [cytosol]
   Genes: Annotated_BL225C.CDS.13674 and Annotated_BL225C.CDS.13673 and Annotated_BL225C.CDS.13672

139. Fe3+-ABC transport, EC 3.6.3.30, 7.2.2.e
   H2O [cytosol] + ATP [cytosol] + fe3 [extracellular space] → fe3 [cytosol] + H+ [cytosol] + Phosphate [cytosol] + ADP [cytosol]
   Genes: (Annotated_BL225C.CDS.7482 and Annotated_BL225C.CDS.7473 and unknown genes

140. Uracil ion-coupled transport, EC 2.A.40.-.-
   H+ [extracellular space] + Uracil [extracellular space] ⇌ H+ [cytosol] + Uracil [cytosol]
   Genes: Annotated_BL225C.CDS.7541

141. Hypoxanthine ion-coupled transport
   H+ [extracellular space] + HYXN [extracellular space] ⇌ H+ [cytosol] + HYXN [cytosol]
   Genes: Annotated_BL225C.CDS.5916 or Annotated_BL225C.CDS.12137

142. Xanthine ion-coupled transport, EC 2.A.40.-.-
   H+ [extracellular space] + XAN [extracellular space] ⇌ H+ [cytosol] + XAN [cytosol]
   Genes: Annotated_BL225C.CDS.9984 or Annotated_BL225C.CDS.13091 or Annotated_BL225C.CDS.9983

143. Potassium uptake, EC 1.A.1.-.-
   K+ [extracellular space] ⇌ K+ [cytosol]
   Genes: (Annotated_BL225C.CDS.12635 or Annotated_BL225C.CDS.5136 or Annotated_BL225C.CDS.8953 or Annotated_BL225C.CDS.11276 or Annotated_BL225C.CDS.11606 or Annotated_BL225C.CDS.7696) or (Annotated_BL225C.CDS.4543 or Annotated_BL225C.CDS.11317)

144. Proton sodium antiport
   H+ [cytosol] + Na+ [extracellular space] ⇌ Na+ [cytosol] + H+ [extracellular space]
   Genes: Annotated_BL225C.CDS.10670

145. L-Methionine ABC transport, EC 3.6.3.22
   H2O [cytosol] + ATP [cytosol] + L-Methionine [extracellular space] → H+ [cytosol] + Phosphate [cytosol] + ADP [cytosol] + L-Methionine [cytosol]
   Genes: Annotated_BL225C.CDS.9850 and Annotated_BL225C.CDS.9851 and Annotated_BL225C.CDS.9852

146. Biotin ABC transporter
   H2O [cytosol] + ATP [cytosol] + BIOT [extracellular space] → BIOT [cytosol] + H+ [cytosol] + Phosphate [cytosol] + ADP [cytosol]
   Genes: Annotated_BL225C.CDS.7645

147. PIt6, EC 2.A.20.-.-
   H+ [cytosol] + Phosphate [cytosol] → H+ [extracellular space] + Phosphate [extracellular space]
   Genes: Annotated_BL225C.CDS.7530 or Annotated_BL225C.CDS.10427

148. PIt8, EC 2.A.58.-.-
   3 Na+ [extracellular space] + Phosphate [extracellular space] ⇌ 3 Na+ [cytosol] + Phosphate [cytosol]
   Genes: Annotated_BL225C.CDS.13221 or Annotated_BL225C.CDS.8544 or Annotated_BL225C.CDS.12422

149. H2Ot5
   H2O [cytosol] → H2O [extracellular space]
   Genes: unknown gene

150. Ammonia transport via diffusion
   NH3 [extracellular space] ⇌ NH3 [cytosol]
   Genes: Annotated_BL225C.CDS.10095

151. CO2 transport via diffusion
   CO2 [extracellular space] ⇌ CO2 [cytosol]
   Genes: unknown gene

152. O2 transport via diffusion
   O2 [extracellular space] ⇌ O2 [cytosol]
   Genes: unknown gene

153. butanesulfonate transport via ABC system
   H2O [cytosol] + ATP [cytosol] + butanesulfonate [extracellular space] → H+ [cytosol] + Phosphate [cytosol] + ADP [cytosol] + butanesulfonate [cytosol]
   Genes: Annotated_BL225C.CDS.13461 and Annotated_BL225C.CDS.13460 and Annotated_BL225C.CDS.13459

154. calcium transport in/out via proton antiporter, EC 2.A.19.-.-
   Ca2+ [cytosol] + H+ [extracellular space] ⇌ H+ [cytosol] + Ca2+ [extracellular space]
   Genes: Annotated_BL225C.CDS.7297

155. cadminum transport out via antiport
   H+ [extracellular space] + K+ [extracellular space] + Cd2+ [cytosol] ⇌ K+ [cytosol] + H+ [cytosol] + Cd2+ [extracellular space]
   Genes: Annotated_BL225C.CDS.8944

156. cytosine transport in via proton symport
   H+ [extracellular space] + Cytosine [extracellular space] ⇌ H+ [cytosol] + Cytosine [cytosol]
   Genes: Annotated_BL225C.CDS.7541

157. Dipeptide transport via ABC system (ala-asp), EC 3.6.3.23, 3.A.1.5.-
   H2O [cytosol] + ATP [cytosol] + ala-L-asp-L [extracellular space] → H+ [cytosol] + Phosphate [cytosol] + ADP [cytosol] + ala-L-asp-L [cytosol]
   Genes: (Annotated_BL225C.CDS.11772 or Annotated_BL225C.CDS.12772 or Annotated_BL225C.CDS.9784 or Annotated_BL225C.CDS.9496 or Annotated_BL225C.CDS.9370 or Annotated_BL225C.CDS.12922 or Annotated_BL225C.CDS.7484 or Annotated_BL225C.CDS.13265 or Annotated_BL225C.CDS.12043 or Annotated_BL225C.CDS.11803) or (Annotated_BL225C.CDS.10988 or Annotated_BL225C.CDS.9558 or Annotated_BL225C.CDS.8894 or Annotated_BL225C.CDS.11766 or Annotated_BL225C.CDS.11908 or Annotated_BL225C.CDS.11181 or Annotated_BL225C.CDS.13384) or (Annotated_BL225C.CDS.11184 or Annotated_BL225C.CDS.12531) or (Annotated_BL225C.CDS.11907 or Annotated_BL225C.CDS.11182 or Annotated_BL225C.CDS.12919 or Annotated_BL225C.CDS.10989 or Annotated_BL225C.CDS.9366 or Annotated_BL225C.CDS.11765) or (Annotated_BL225C.CDS.10398 or Annotated_BL225C.CDS.12529)

158. Dipeptide transport via ABC system (gly-glu)
   H2O [cytosol] + ATP [cytosol] + gly-glu-L [extracellular space] → H+ [cytosol] + Phosphate [cytosol] + ADP [cytosol] + gly-glu-L [cytosol]
   Genes: (Annotated_BL225C.CDS.11772 or Annotated_BL225C.CDS.12772 or Annotated_BL225C.CDS.9784 or Annotated_BL225C.CDS.9496 or Annotated_BL225C.CDS.9370 or Annotated_BL225C.CDS.12922 or Annotated_BL225C.CDS.7484 or Annotated_BL225C.CDS.13265 or Annotated_BL225C.CDS.12043 or Annotated_BL225C.CDS.11803) or (Annotated_BL225C.CDS.10988 or Annotated_BL225C.CDS.9558 or Annotated_BL225C.CDS.8894 or Annotated_BL225C.CDS.11766 or Annotated_BL225C.CDS.11908 or Annotated_BL225C.CDS.11181 or Annotated_BL225C.CDS.13384) or (Annotated_BL225C.CDS.11184 or Annotated_BL225C.CDS.12531) or (Annotated_BL225C.CDS.11907 or Annotated_BL225C.CDS.11182 or Annotated_BL225C.CDS.12919 or Annotated_BL225C.CDS.10989 or Annotated_BL225C.CDS.9366 or Annotated_BL225C.CDS.11765) or (Annotated_BL225C.CDS.10398 or Annotated_BL225C.CDS.12529)

159. Dipeptide transport via ABC system (gly-met), EC 3.6.3.23, 3.A.1.5.-
   H2O [cytosol] + ATP [cytosol] + Gly-Met [extracellular space] → H+ [cytosol] + Phosphate [cytosol] + ADP [cytosol] + Gly-Met [cytosol]
   Genes: (Annotated_BL225C.CDS.11772 or Annotated_BL225C.CDS.12772 or Annotated_BL225C.CDS.9784 or Annotated_BL225C.CDS.9496 or Annotated_BL225C.CDS.9370 or Annotated_BL225C.CDS.12922 or Annotated_BL225C.CDS.7484 or Annotated_BL225C.CDS.13265 or Annotated_BL225C.CDS.12043 or Annotated_BL225C.CDS.11803) or (Annotated_BL225C.CDS.10988 or Annotated_BL225C.CDS.9558 or Annotated_BL225C.CDS.8894 or Annotated_BL225C.CDS.11766 or Annotated_BL225C.CDS.11908 or Annotated_BL225C.CDS.11181 or Annotated_BL225C.CDS.13384) or (Annotated_BL225C.CDS.11184 or Annotated_BL225C.CDS.12531) or (Annotated_BL225C.CDS.11907 or Annotated_BL225C.CDS.11182 or Annotated_BL225C.CDS.12919 or Annotated_BL225C.CDS.10989 or Annotated_BL225C.CDS.9366 or Annotated_BL225C.CDS.11765) or (Annotated_BL225C.CDS.10398 or Annotated_BL225C.CDS.12529)

160. Dipeptide transport via ABC system (met-ala), EC 3.A.1.5.-
   H2O [cytosol] + ATP [cytosol] + met-L-ala-L [extracellular space] → H+ [cytosol] + Phosphate [cytosol] + ADP [cytosol] + met-L-ala-L [cytosol]
   Genes: (Annotated_BL225C.CDS.11772 or Annotated_BL225C.CDS.12772 or Annotated_BL225C.CDS.9784 or Annotated_BL225C.CDS.9496 or Annotated_BL225C.CDS.9370 or Annotated_BL225C.CDS.12922 or Annotated_BL225C.CDS.7484 or Annotated_BL225C.CDS.13265 or Annotated_BL225C.CDS.12043 or Annotated_BL225C.CDS.11803) or (Annotated_BL225C.CDS.10988 or Annotated_BL225C.CDS.9558 or Annotated_BL225C.CDS.8894 or Annotated_BL225C.CDS.11766 or Annotated_BL225C.CDS.11908 or Annotated_BL225C.CDS.11181 or Annotated_BL225C.CDS.13384) or (Annotated_BL225C.CDS.11184 or Annotated_BL225C.CDS.12531) or (Annotated_BL225C.CDS.11907 or Annotated_BL225C.CDS.11182 or Annotated_BL225C.CDS.12919 or Annotated_BL225C.CDS.10989 or Annotated_BL225C.CDS.9366 or Annotated_BL225C.CDS.11765) or (Annotated_BL225C.CDS.10398 or Annotated_BL225C.CDS.12529)

161. Dipeptide transport via ABC system (gly-asp), EC 3.6.3.23
   H2O [cytosol] + ATP [cytosol] + gly-asp-L [extracellular space] → H+ [cytosol] + Phosphate [cytosol] + ADP [cytosol] + gly-asp-L [cytosol]
   Genes: (Annotated_BL225C.CDS.11772 or Annotated_BL225C.CDS.12772 or Annotated_BL225C.CDS.9784 or Annotated_BL225C.CDS.9496 or Annotated_BL225C.CDS.9370 or Annotated_BL225C.CDS.12922 or Annotated_BL225C.CDS.7484 or Annotated_BL225C.CDS.13265 or Annotated_BL225C.CDS.12043 or Annotated_BL225C.CDS.11803) or (Annotated_BL225C.CDS.10988 or Annotated_BL225C.CDS.9558 or Annotated_BL225C.CDS.8894 or Annotated_BL225C.CDS.11766 or Annotated_BL225C.CDS.11908 or Annotated_BL225C.CDS.11181 or Annotated_BL225C.CDS.13384) or (Annotated_BL225C.CDS.11184 or Annotated_BL225C.CDS.12531) or (Annotated_BL225C.CDS.11907 or Annotated_BL225C.CDS.11182 or Annotated_BL225C.CDS.12919 or Annotated_BL225C.CDS.10989 or Annotated_BL225C.CDS.9366 or Annotated_BL225C.CDS.11765) or (Annotated_BL225C.CDS.10398 or Annotated_BL225C.CDS.12529)

162. Dipeptide transport via ABC system (gly-pro-L), EC 3.A.1.5.-
   H2O [cytosol] + ATP [cytosol] + gly-pro-L [extracellular space] → H+ [cytosol] + Phosphate [cytosol] + ADP [cytosol] + gly-pro-L [cytosol]
   Genes: (Annotated_BL225C.CDS.11772 or Annotated_BL225C.CDS.12772 or Annotated_BL225C.CDS.9784 or Annotated_BL225C.CDS.9496 or Annotated_BL225C.CDS.9370 or Annotated_BL225C.CDS.12922 or Annotated_BL225C.CDS.7484 or Annotated_BL225C.CDS.13265 or Annotated_BL225C.CDS.12043 or Annotated_BL225C.CDS.11803) or (Annotated_BL225C.CDS.10988 or Annotated_BL225C.CDS.9558 or Annotated_BL225C.CDS.8894 or Annotated_BL225C.CDS.11766 or Annotated_BL225C.CDS.11908 or Annotated_BL225C.CDS.11181 or Annotated_BL225C.CDS.13384) or (Annotated_BL225C.CDS.11184 or Annotated_BL225C.CDS.12531) or (Annotated_BL225C.CDS.11907 or Annotated_BL225C.CDS.11182 or Annotated_BL225C.CDS.12919 or Annotated_BL225C.CDS.10989 or Annotated_BL225C.CDS.9366 or Annotated_BL225C.CDS.11765) or (Annotated_BL225C.CDS.10398 or Annotated_BL225C.CDS.12529)

163. Dipeptide transport via ABC system (cgly), EC 3.6.3.23, 3.A.1.5.-
   H2O [cytosol] + ATP [cytosol] + Cys-Gly [extracellular space] → H+ [cytosol] + Phosphate [cytosol] + ADP [cytosol] + Cys-Gly [cytosol]
   Genes: (Annotated_BL225C.CDS.11772 or Annotated_BL225C.CDS.12772 or Annotated_BL225C.CDS.9784 or Annotated_BL225C.CDS.9496 or Annotated_BL225C.CDS.9370 or Annotated_BL225C.CDS.12922 or Annotated_BL225C.CDS.7484 or Annotated_BL225C.CDS.13265 or Annotated_BL225C.CDS.12043 or Annotated_BL225C.CDS.11803) or (Annotated_BL225C.CDS.10988 or Annotated_BL225C.CDS.9558 or Annotated_BL225C.CDS.8894 or Annotated_BL225C.CDS.11766 or Annotated_BL225C.CDS.11908 or Annotated_BL225C.CDS.11181 or Annotated_BL225C.CDS.13384) or (Annotated_BL225C.CDS.11184 or Annotated_BL225C.CDS.12531) or (Annotated_BL225C.CDS.11907 or Annotated_BL225C.CDS.11182 or Annotated_BL225C.CDS.12919 or Annotated_BL225C.CDS.10989 or Annotated_BL225C.CDS.9366 or Annotated_BL225C.CDS.11765) or (Annotated_BL225C.CDS.10398 or Annotated_BL225C.CDS.12529)

164. Dipeptide transport via ABC system (ala-gln), EC 3.6.3.23, 3.A.1.5.-
   H2O [cytosol] + ATP [cytosol] + Ala-Gln [extracellular space] → H+ [cytosol] + Phosphate [cytosol] + ADP [cytosol] + Ala-Gln [cytosol]
   Genes: (Annotated_BL225C.CDS.11772 or Annotated_BL225C.CDS.12772 or Annotated_BL225C.CDS.9784 or Annotated_BL225C.CDS.9496 or Annotated_BL225C.CDS.9370 or Annotated_BL225C.CDS.12922 or Annotated_BL225C.CDS.7484 or Annotated_BL225C.CDS.13265 or Annotated_BL225C.CDS.12043 or Annotated_BL225C.CDS.11803) or (Annotated_BL225C.CDS.10988 or Annotated_BL225C.CDS.9558 or Annotated_BL225C.CDS.8894 or Annotated_BL225C.CDS.11766 or Annotated_BL225C.CDS.11908 or Annotated_BL225C.CDS.11181 or Annotated_BL225C.CDS.13384) or (Annotated_BL225C.CDS.11184 or Annotated_BL225C.CDS.12531) or (Annotated_BL225C.CDS.11907 or Annotated_BL225C.CDS.11182 or Annotated_BL225C.CDS.12919 or Annotated_BL225C.CDS.10989 or Annotated_BL225C.CDS.9366 or Annotated_BL225C.CDS.11765) or (Annotated_BL225C.CDS.10398 or Annotated_BL225C.CDS.12529)

165. Dipeptide transport via ABC system (ala-glu), EC 3.A.1.5.-
   H2O [cytosol] + ATP [cytosol] + ala-L-glu-L [extracellular space] → H+ [cytosol] + Phosphate [cytosol] + ADP [cytosol] + ala-L-glu-L [cytosol]
   Genes: (Annotated_BL225C.CDS.11772 or Annotated_BL225C.CDS.12772 or Annotated_BL225C.CDS.9784 or Annotated_BL225C.CDS.9496 or Annotated_BL225C.CDS.9370 or Annotated_BL225C.CDS.12922 or Annotated_BL225C.CDS.7484 or Annotated_BL225C.CDS.13265 or Annotated_BL225C.CDS.12043 or Annotated_BL225C.CDS.11803) or (Annotated_BL225C.CDS.10988 or Annotated_BL225C.CDS.9558 or Annotated_BL225C.CDS.8894 or Annotated_BL225C.CDS.11766 or Annotated_BL225C.CDS.11908 or Annotated_BL225C.CDS.11181 or Annotated_BL225C.CDS.13384) or (Annotated_BL225C.CDS.11184 or Annotated_BL225C.CDS.12531) or (Annotated_BL225C.CDS.11907 or Annotated_BL225C.CDS.11182 or Annotated_BL225C.CDS.12919 or Annotated_BL225C.CDS.10989 or Annotated_BL225C.CDS.9366 or Annotated_BL225C.CDS.11765) or (Annotated_BL225C.CDS.10398 or Annotated_BL225C.CDS.12529)

166. Dipeptide transport via ABC system (ala-gly), EC 3.6.3.23, 3.A.1.5.-
   H2O [cytosol] + ATP [cytosol] + L-alanylglycine [extracellular space] → H+ [cytosol] + Phosphate [cytosol] + ADP [cytosol] + L-alanylglycine [cytosol]
   Genes: (Annotated_BL225C.CDS.11772 or Annotated_BL225C.CDS.12772 or Annotated_BL225C.CDS.9784 or Annotated_BL225C.CDS.9496 or Annotated_BL225C.CDS.9370 or Annotated_BL225C.CDS.12922 or Annotated_BL225C.CDS.7484 or Annotated_BL225C.CDS.13265 or Annotated_BL225C.CDS.12043 or Annotated_BL225C.CDS.11803) or (Annotated_BL225C.CDS.10988 or Annotated_BL225C.CDS.9558 or Annotated_BL225C.CDS.8894 or Annotated_BL225C.CDS.11766 or Annotated_BL225C.CDS.11908 or Annotated_BL225C.CDS.11181 or Annotated_BL225C.CDS.13384) or (Annotated_BL225C.CDS.11184 or Annotated_BL225C.CDS.12531) or (Annotated_BL225C.CDS.11907 or Annotated_BL225C.CDS.11182 or Annotated_BL225C.CDS.12919 or Annotated_BL225C.CDS.10989 or Annotated_BL225C.CDS.9366 or Annotated_BL225C.CDS.11765) or (Annotated_BL225C.CDS.10398 or Annotated_BL225C.CDS.12529)

167. Dipeptide transport via ABC system (ala-his), EC 3.6.3.23, 3.A.1.5.-
   H2O [cytosol] + ATP [cytosol] + Ala-His [extracellular space] → H+ [cytosol] + Phosphate [cytosol] + ADP [cytosol] + Ala-His [cytosol]
   Genes: (Annotated_BL225C.CDS.11772 or Annotated_BL225C.CDS.12772 or Annotated_BL225C.CDS.9784 or Annotated_BL225C.CDS.9496 or Annotated_BL225C.CDS.9370 or Annotated_BL225C.CDS.12922 or Annotated_BL225C.CDS.7484 or Annotated_BL225C.CDS.13265 or Annotated_BL225C.CDS.12043 or Annotated_BL225C.CDS.11803) or (Annotated_BL225C.CDS.10988 or Annotated_BL225C.CDS.9558 or Annotated_BL225C.CDS.8894 or Annotated_BL225C.CDS.11766 or Annotated_BL225C.CDS.11908 or Annotated_BL225C.CDS.11181 or Annotated_BL225C.CDS.13384) or (Annotated_BL225C.CDS.11184 or Annotated_BL225C.CDS.12531) or (Annotated_BL225C.CDS.11907 or Annotated_BL225C.CDS.11182 or Annotated_BL225C.CDS.12919 or Annotated_BL225C.CDS.10989 or Annotated_BL225C.CDS.9366 or Annotated_BL225C.CDS.11765) or (Annotated_BL225C.CDS.10398 or Annotated_BL225C.CDS.12529)

168. Dipeptide transport via ABC system (ala-leu), EC 3.6.3.23, 3.A.1.5.-
   H2O [cytosol] + ATP [cytosol] + Ala-Leu [extracellular space] → H+ [cytosol] + Phosphate [cytosol] + ADP [cytosol] + Ala-Leu [cytosol]
   Genes: (Annotated_BL225C.CDS.11772 or Annotated_BL225C.CDS.12772 or Annotated_BL225C.CDS.9784 or Annotated_BL225C.CDS.9496 or Annotated_BL225C.CDS.9370 or Annotated_BL225C.CDS.12922 or Annotated_BL225C.CDS.7484 or Annotated_BL225C.CDS.13265 or Annotated_BL225C.CDS.12043 or Annotated_BL225C.CDS.11803) or (Annotated_BL225C.CDS.10988 or Annotated_BL225C.CDS.9558 or Annotated_BL225C.CDS.8894 or Annotated_BL225C.CDS.11766 or Annotated_BL225C.CDS.11908 or Annotated_BL225C.CDS.11181 or Annotated_BL225C.CDS.13384) or (Annotated_BL225C.CDS.11184 or Annotated_BL225C.CDS.12531) or (Annotated_BL225C.CDS.11907 or Annotated_BL225C.CDS.11182 or Annotated_BL225C.CDS.12919 or Annotated_BL225C.CDS.10989 or Annotated_BL225C.CDS.9366 or Annotated_BL225C.CDS.11765) or (Annotated_BL225C.CDS.10398 or Annotated_BL225C.CDS.12529)

Subsystem: Transport